One subsystem of AGORA2 Salmonella enterica subsp enterica serovar Agona str 42 E 09, a genome-scale metabolic model of Salmonella enterica subsp enterica serovar Agona str 42 E 09, version 2.01: 5 reactions and 6 genes.

1. 6-phospho-3-hexuloisomerase, EC 5.3.1.27
   D-arabino-6-Phospho-hex-3-ulose <=> D-Fructose 6-phosphate  (cytosol)
   Genes: SA42_RS12255 or (WP_001149561.1 or SA42_RS23380)

2. alpha,beta-Dihydroxyethyl-TPP:formaldehyde glycolaldehydetransferase
   alpha,beta-Dihydroxyethyl-ThDP + formaldehyde <=> glycerone + H+ + Thiamine diphosphate  (cytosol)
   Genes: WP_000006778.1

3. D-Xylulose-5-phosphate:formaldehyde glycolaldehydetransferase
   formaldehyde + D-xylulose 5-phosphate(2-) <=> glycerone + Glyceraldehyde 3-phosphate  (cytosol)
   Genes: WP_000006778.1

4. formaldehyde dehydrogenase, EC 1.1.1, 1.1.1.284
   hydroxymethylglutathione + NAD+ <=> S-formylglutathionate(1-) + H+ + NADH  (cytosol)
   Genes: SA42_RS18355

5. S-(hydroxymethyl)glutathione:NADP+ oxidoreductase, EC 1.1.1.284
   S-(hydroxymethyl)glutathione(1-) + NADP+ <=> S-formylglutathionate(1-) + H+ + NADPH  (cytosol)
   Genes: WP_000646110.1 or SA42_RS18355

Genes: SA42_RS12255, WP_001149561.1, SA42_RS23380, WP_000006778.1, SA42_RS18355, WP_000646110.1

Subsystem: Methane metabolism